One subsystem of Oscillatoria-nigro-viridis (paromita98/RECONSTRUCTION-OF-GENOME-SCALE-METABOLIC-MODEL), a genome-scale metabolic model of an organism or community that the file does not name: 15 reactions and 1 gene.

1. Adenosine:phosphate alpha-D-ribosyltransferase, EC 2.4.2.1
   Phosphate + Adenosine ⇌ Adenine + Ribose 1-phosphate  (cytosol)
   Genes: NC_019729_1_3518995_3519777
   KEGG R01561; MetaNetX MNXR103343

2. AMP:diphosphate phospho-D-ribosyltransferase, EC 2.4.2.7
   PRPP + Adenine → PPi + H+ + AMP  (cytosol)
   KEGG R00190; MetaNetX MNXR95482

3. Deoxyadenosine:orthophosphate ribosyltransferase, EC 2.4.2.1
   Phosphate + Deoxyadenosine ⇌ Adenine + deoxyribose-1-phosphate  (cytosol)
   Genes: NC_019729_1_3518995_3519777
   KEGG R02557; MetaNetX MNXR103344

4. Deoxyguanosine:orthophosphate ribosyltransferase, EC 2.4.2.1
   Phosphate + Deoxyguanosine ⇌ Guanine + deoxyribose-1-phosphate  (cytosol)
   Genes: NC_019729_1_3518995_3519777
   KEGG R01969; MetaNetX MNXR103346

5. GMP:diphosphate 5-phospho-alpha-D-ribosyltransferase, EC 2.4.2.7
   PRPP + Guanine → PPi + H+ + GMP  (cytosol)
   KEGG R01229; MetaNetX MNXR100409

6. guanosine:phosphate alpha-D-ribosyltransferase, EC 2.4.2.1
   Phosphate + Guanosine ⇌ Ribose 1-phosphate + Guanine  (cytosol)
   Genes: NC_019729_1_3518995_3519777
   KEGG R02147; MetaNetX MNXR103345

7. inosine:phosphate alpha-D-ribosyltransferase, EC 2.4.2.1
   Phosphate + Inosine ⇌ Ribose 1-phosphate + HYXN  (cytosol)
   Genes: NC_019729_1_3518995_3519777
   KEGG R01863; MetaNetX MNXR103347

8. Deoxyinosine:orthophosphate ribosyltransferase, EC 2.4.2.1
   Phosphate + Deoxyinosine ⇌ HYXN + deoxyribose-1-phosphate  (cytosol)
   Genes: NC_019729_1_3518995_3519777
   KEGG R02748; MetaNetX MNXR103348

9. deoxyuridine:orthophosphate 2-deoxy-D-ribosyltransferase, EC 2.4.2.1
   Phosphate + Deoxyuridine ⇌ Uracil + deoxyribose-1-phosphate  (cytosol)
   Genes: NC_019729_1_3518995_3519777
   KEGG R02484; MetaNetX MNXR97818

10. purine-nucleoside:phosphate ribosyltransferase, EC 2.4.2.1
   Phosphate + Nebularine ⇌ Ribose 1-phosphate + Purine  (cytosol)
   Genes: NC_019729_1_3518995_3519777
   KEGG R08368; MetaNetX MNXR103350

11. N-Ribosylnicotinamide:orthophosphate ribosyltransferase, EC 2.4.2.1
   Phosphate + N-Ribosylnicotinamide → H+ + Ribose 1-phosphate + Nicotinamide  (cytosol)
   Genes: NC_019729_1_3518995_3519777
   KEGG R02294; MetaNetX MNXR103048

12. Nicotinate D-ribonucleoside:orthophosphate ribosyltransferase, EC 2.4.2.1
   Phosphate + Nicotinate D-ribonucleoside → H+ + Ribose 1-phosphate + Niacin  (cytosol)
   Genes: NC_019729_1_3518995_3519777
   KEGG R02295; MetaNetX MNXR102011

13. Xanthosine:orthophosphate ribosyltransferase, EC 2.4.2.1
   Phosphate + Xanthosine → Ribose 1-phosphate + XAN  (cytosol)
   Genes: NC_019729_1_3518995_3519777
   KEGG R02297; MetaNetX MNXR103349

14. 1-(5'-Phosphoribosyl)-5-amino-4-imidazolecarboxamide:pyrophosphate phosphoribosyltransferase, EC 2.4.2.7
   PRPP + 5-Amino-4-imidazolecarboxyamide → PPi + H+ + AICAR  (cytosol)
   KEGG R04378; MetaNetX MNXR95483

15. adenine phosphoribosyltransferase, EC 2.4.2.7
   PPi + H+ + AICAR ⇌ PRPP + C04051  (cytosol)
   KEGG R04378; MetaNetX MNXR95483

Subsystem: adenine and adenosine salvage I